Cardiolipin Biosynthesis CL(i-13:0/a-13:0/18:2(9Z,11Z)/i-13:0) (SMP0055269, PW056186)

Organism: Homo sapiens
Category: Disease

Summary
Cardiolipin (CL) is an important component of the inner mitochondrial membrane where it constitutes about 20% of the total lipid composition. It is essential for the optimal function of numerous enzymes that are involved in mitochondrial energy metabolism. (Wikipedia) Cardiolipin biosynthesis occurs mainly in the mitochondria, but there also exists an alternative synthesis route for CDP-diacylglycerol that takes place in the endoplasmic reticulum. This second route may supplement this pathway. All membrane-localized enzymes are coloured dark green in the image. First, dihydroxyacetone phosphate (or glycerone phosphate) from glycolysis is used by the cytosolic enzyme glycerol-3-phosphate dehydrogenase [NAD(+)] to synthesize sn-glycerol 3-phosphate. Second, the mitochondrial outer membrane enzyme glycerol-3-phosphate acyltransferase esterifies an acyl-group to the sn-1 position of sn-glycerol 3-phosphate to form 1-acyl-sn-glycerol 3-phosphate (lysophosphatidic acid or LPA). Third, the enzyme 1-acyl-sn-glycerol-3-phosphate acyltransferase converts LPA into phosphatidic acid (PA or 1,2-diacyl-sn-glycerol 3-phosphate) by esterifying an acyl-group to the sn-2 position of the glycerol backbone. PA is then transferred to the inner mitochondrial membrane to continue cardiolipin synthesis. Fourth, magnesium-dependent phosphatidate cytidylyltransferase catalyzes the conversion of PA into CDP-diacylglycerol. Fifth, CDP-diacylglycerol--glycerol-3-phosphate 3-phosphatidyltransferase synthesizes phosphatidylglycerophosphate (PGP). Sixth, phosphatidylglycerophosphatase and protein-tyrosine phosphatase dephosphorylates PGP to form phosphatidylglycerol (PG). Last, cardiolipin synthase catalyzes the synthesis of cardiolipin by transferring a phosphatidyl group from a second CDP-diacylglycerol to PG. It requires a divalent metal cation cofactor. Newly synthesized cardiolipins undergo remodeling, a process carried out by the enzyme tafazzin. A mutated tafazzin gene disrupts this post-synthetic remodeling and causes Barth syndrome (BTHS), an X-linked human disease (PMID: 16973164). BTHS patients seem to lack acyl specificity and consequently, many potential cardiolipin species can exist (PMID: 16226238).

Reactions and transport
1. NADH + Dihydroxyacetone phosphate + Hydrogen Ion => NAD + Glycerol 3-phosphate; enzyme: Glycerol-3-phosphate dehydrogenase [NAD(+)], cytoplasmic (GPD1)
2. Isotridecanoyl-CoA + Glycerol 3-phosphate => Coenzyme A + LPA(i-13:0/0:0); enzyme: Glycerol-3-phosphate acyltransferase 1, mitochondrial (GPAM)
3. Anteisotridecanoyl-CoA + LPA(i-13:0/0:0) => Coenzyme A + PA(i-13:0/a-13:0); enzyme: 1-acyl-sn-glycerol-3-phosphate acyltransferase epsilon (AGPAT5)
4. Cytidine triphosphate + PA(i-13:0/a-13:0) => CDP-DG(i-13:0/a-13:0) + Pyrophosphate; enzyme: Phosphatidate cytidylyltransferase 2 (CDS2); EC 2.7.7.41
5. CDP-DG(i-13:0/a-13:0) + Glycerol 3-phosphate => Cytidine monophosphate + PGP(i-13:0/a-13:0); enzyme: CDP-diacylglycerol--glycerol-3-phosphate 3-phosphatidyltransferase, mitochondrial (PGS1); EC 2.7.8.5
6. PGP(i-13:0/a-13:0) + Water => PG(i-13:0/a-13:0) + Phosphate; enzyme: Phosphatidylglycerophosphatase and protein-tyrosine phosphatase 1 (PTPMT1)
7. CDP-DG(18:2(9Z,11Z)/i-13:0) + PG(i-13:0/a-13:0) => Cytidine monophosphate + CL(i-13:0/a-13:0/18:2(9Z,11Z)/i-13:0); enzyme: Cardiolipin synthase (CRLS1)

Linked pathways
Glycolysis via Dihydroxyacetone phosphate

Proteins
Phosphatidate cytidylyltransferase 2 (CDS2, O95674); Cardiolipin synthase (CRLS1, Q9UJA2); CDP-diacylglycerol--glycerol-3-phosphate 3-phosphatidyltransferase, mitochondrial (PGS1, Q32NB8); Glycerol-3-phosphate acyltransferase 1, mitochondrial (GPAM, Q9HCL2); Glycerol-3-phosphate dehydrogenase [NAD(+)], cytoplasmic (GPD1, P21695); Phosphatidylglycerophosphatase and protein-tyrosine phosphatase 1 (PTPMT1, Q8WUK0); 1-acyl-sn-glycerol-3-phosphate acyltransferase epsilon (AGPAT5, Q9NUQ2)

Metabolites
Anteisotridecanoyl-CoA; CDP-DG(18:2(9Z,11Z)/i-13:0); CDP-DG(i-13:0/a-13:0); CL(i-13:0/a-13:0/18:2(9Z,11Z)/i-13:0); Coenzyme A; Cytidine monophosphate; Cytidine triphosphate; Dihydroxyacetone phosphate; Glycerol 3-phosphate; Hydrogen Ion; Isotridecanoyl-CoA; LPA(i-13:0/0:0); NAD; NADH; PA(i-13:0/a-13:0); PG(i-13:0/a-13:0); PGP(i-13:0/a-13:0); Phosphate; Pyrophosphate; Water

References
PMID 16678169, PMID 21173190, PMID 22409430, PMID 18238778, PMID 16460752, PMID 24549054, PMID 7772607, PMID 14702039, PMID 17974005